Pentose phosphate pathway in Salmonella enterica subsp enterica serovar Bareilly str 06 0784
Subsystem of AGORA2 Salmonella enterica subsp enterica serovar Bareilly str 06 0784, a genome-scale metabolic model of Salmonella enterica subsp enterica serovar Bareilly str 06 0784, version 2.01. It holds 32 reactions and 50 genes.

1. 5-dehydro-D-gluconate reductase, EC 1.1.1.69
   5-Dehydro-D-gluconate + H+ + NADPH ⇌ D-gluconate + NADP+  (cytosol)
   Genes: B386_RS0100955 or WP_000998688.1
   MetaNetX MNXR7181

2. D-Glucono-1,5-lactone lactonohydrolase, EC 3.1.1.17
   Gluconolactone + H2O ⇌ D-gluconate + H+  (cytosol)
   Genes: WP_000210993.1
   MetaNetX MNXR5689

3. Gluconate dehydratase, EC 4.2.1.39
   D-gluconate → 2-Dehydro-3-deoxy-D-gluconate + H2O  (cytosol)
   Genes: B386_RS0116635 or WP_001273714.1
   MetaNetX MNXR7637

4. gluconokinase, EC 2.7.1.12
   ATP + D-gluconate → 6-Phospho-D-gluconate + ADP + H+  (cytosol)
   Genes: (B386_RS0107885 or WP_000108342.1 or B386_RS0100945) or (B386_RS0107885 or WP_000108342.1 or B386_RS0100945)
   Rhea 19436; KEGG R01737; MetaNetX MNXR100390

5. 6-phosphogluconate dehydratase, EC 4.2.1.12
   6-Phospho-D-gluconate → 2-Dehydro-3-deoxy-D-gluconate 6-phosphate + H2O  (cytosol)
   Genes: 1212554.4.4145_2.peg
   MetaNetX MNXR1874

6. 2-dehydro-3-deoxy-phosphogluconate aldolase, EC 4.1.2.14
   2-Dehydro-3-deoxy-D-gluconate 6-phosphate → Glyceraldehyde 3-phosphate + Pyruvate  (cytosol)

7. Transaldolase, EC 2.2.1.2
   Glyceraldehyde 3-phosphate + Sedoheptulose 7-phosphate ⇌ D-Erythrose 4-phosphate + D-Fructose 6-phosphate  (cytosol)
   Genes: 1212554.4.2764_41.peg or 1212554.4.52_41.peg
   KEGG R01827; MetaNetX MNXR104715

8. Sedoheptulose 1,7-bisphosphate D-glyceraldehyde-3-phosphate-lyase, EC 4.1.2.13
   Sedoheptulose 1,7-bisphosphate ⇌ Dihydroxyacetone phosphate + D-Erythrose 4-phosphate  (cytosol)
   Genes: B386_RS0114510 or B386_RS0112440
   MetaNetX MNXR2186

9. Transketolase, EC 2.2.1.1
   D-Erythrose 4-phosphate + D-xylulose 5-phosphate(2-) ⇌ D-Fructose 6-phosphate + Glyceraldehyde 3-phosphate  (cytosol)
   Genes: 1212554.4.2765_42.peg or 1212554.4.3007_42.peg or 1212554.4.3733_43.peg or 1212554.4.3734_44.peg or 1212554.4.3857_44.peg or 1212554.4.3858_43.peg
   KEGG R01830; MetaNetX MNXR104869

10. D-xylulose-5-phosphate:thiamin diphosphate glycolaldehydetransferase
   H+ + Thiamine diphosphate + D-xylulose 5-phosphate(2-) ⇌ alpha,beta-Dihydroxyethyl-ThDP + Glyceraldehyde 3-phosphate  (cytosol)
   Genes: WP_000006781.1

11. Transketolase, EC 2.2.1.1
   alpha-D-Ribose 5-phosphate + D-xylulose 5-phosphate(2-) ⇌ Glyceraldehyde 3-phosphate + Sedoheptulose 7-phosphate  (cytosol)
   Genes: 1212554.4.2765_42.peg or 1212554.4.3007_42.peg or 1212554.4.3733_43.peg or 1212554.4.3734_44.peg or 1212554.4.3857_44.peg or 1212554.4.3858_43.peg
   MetaNetX MNXR104868

12. ATPSedoheptulose 7-phosphate 1-phosphotransferase, EC 2.7.1.11
   ATP + Sedoheptulose 7-phosphate → ADP + H+ + Sedoheptulose 1,7-bisphosphate  (cytosol)
   Genes: B386_RS0111185
   MetaNetX MNXR4174

13. Phosphogluconate Dehydrogenase, EC 1.1.1.351, 1.1.1.44
   6-Phospho-D-gluconate + NADP+ → CO2 + NADPH + D-ribulose 5-phosphate(2-)  (cytosol)
   Genes: 1212554.4.4437_18.peg
   Rhea 10119; KEGG R01528; MetaNetX MNXR100389

14. Ribulose 5-Phosphate 3-Epimerase, EC 5.1.3.1
   D-ribulose 5-phosphate(2-) ⇌ D-xylulose 5-phosphate(2-)  (cytosol)
   Genes: WP_000816287.1 or B386_RS0111095 or B386_RS0108165
   KEGG R01529; MetaNetX MNXR104083

15. Ribose-5-Phosphate Isomerase, EC 5.3.1.6
   alpha-D-Ribose 5-phosphate ⇌ D-ribulose 5-phosphate(2-)  (cytosol)
   MetaNetX MNXR104084

16. Deoxyribokinase, EC 2.7.1.15
   ATP + 2-deoxy-D-ribose → 2-deoxy-D-ribose 5-phosphate(2-) + ADP + H+  (cytosol)
   Genes: WP_000844728.1 or WP_000350272.1 or WP_001736115.1 or B386_RS0120600 or B386_RS0117060
   Rhea 30874; KEGG R02750; MetaNetX MNXR97781

17. Deoxyribose-Phosphate Aldolase, EC 4.1.2.4
   2-deoxy-D-ribose 5-phosphate(2-) → Acetaldehyde + Glyceraldehyde 3-phosphate  (cytosol)
   Rhea 12824; KEGG R01066; MetaNetX MNXR97787

18. 2-Deoxy-D-Ribose 1-Phosphate 1, 5-Phosphomutase Ec:5.4.2.7
   2-Deoxy-D-ribose 1-phosphate ⇌ 2-deoxy-D-ribose 5-phosphate(2-)  (cytosol)
   Genes: (B386_RS0100430 or WP_000816454.1) or B386_RS0109135
   MetaNetX MNXR4396

19. glucose 6-phosphate dehydrogenase
   D-Glucose 6-phosphate + NADP+ → 6-phospho-D-glucono-1,5-lactone + H+ + NADPH  (cytosol)
   Genes: B386_RS0120200 or (WP_000301711.1 or WP_000240837.1)

20. 6-Phosphogluconolactonase, EC 3.1.1.31
   6-phospho-D-glucono-1,5-lactone + H2O → 6-Phospho-D-gluconate + H+  (cytosol)
   Genes: 1212554.4.3818_32.peg
   Rhea 12559; KEGG R02035; MetaNetX MNXR102539

21. Glucose dehydrogenase (ubiquinone-8 as acceptor), periplasmatic
   D-glucose [periplasm] + H2O [periplasm] + Ubiquinone-8 [cytosol] → D-gluconate [periplasm] + H+ [periplasm] + Ubiquinol-8 [cytosol]

22. beta-D-Glucose:quinone 1-oxoreductase (menaquinone)
   beta D-glucose + Menaquinone 8 ⇌ Gluconolactone + Menaquinol 8  (cytosol)
   Genes: 1212554.4.1199_17.peg or 1212554.4.3119_17.peg

23. beta-D-Glucose:quinone 1-oxoreductase (ubiquinone), irreversible
   beta D-glucose + Ubiquinone-8 → Gluconolactone + Ubiquinol-8  (cytosol)
   Genes: 1212554.4.1199_17.peg or 1212554.4.3119_17.peg

24. ATP:Sedoheptulose 1-Phosphotransferase, EC 2.7.1.3
   Sedoheptulose + ATP ⇌ Sedoheptulose 1-phosphate + ADP + H+  (cytosol)
   Genes: B386_RS0122945
   KEGG R03819

25. L-idonate 5-dehydrogenase, EC 1.1.1.264
   5-Dehydro-D-gluconate + H+ + NADH ⇌ L-Idonate + NAD+  (cytosol)
   Genes: (WP_000453344.1 or B386_RS0100950) or (B386_RS0100950 or WP_000453344.1)
   MetaNetX MNXR21918

26. L-indonate 5-dehydrogenase (NADP), EC 1.1.1.264
   5-Dehydro-D-gluconate + H+ + NADPH → L-Idonate + NADP+  (cytosol)
   Genes: (WP_000453344.1 or B386_RS0100950) or (WP_000453344.1 or B386_RS0100950)
   MetaNetX MNXR6719

27. Phosphopentomutase, EC 5.4.2.-, 5.4.2.2, 5.4.2.7
   alpha-D-Ribose 1-phosphate ⇌ alpha-D-Ribose 5-phosphate  (cytosol)
   Genes: (WP_000816454.1 or B386_RS0100430) or B386_RS0109135
   MetaNetX MNXR103115

28. Phosphoribosylpyrophosphate Synthetase, EC 2.7.6.1
   ATP + alpha-D-Ribose 5-phosphate ⇌ AMP + H+ + 5-Phospho-alpha-D-ribose 1-diphosphate  (cytosol)
   Genes: (WP_001518537.1 or B386_RS0113780) or WP_000226834.1
   MetaNetX MNXR103215

29. Ribokinase, EC 2.7.1.15
   ATP + D-ribose → ADP + H+ + alpha-D-Ribose 5-phosphate  (cytosol)
   Genes: B386_RS0117060 or WP_001736115.1 or B386_RS0120600 or WP_000350272.1 or WP_000844728.1
   MetaNetX MNXR103431

30. D-Ribulokinase, EC 2.7.1.47
   ATP + D-ribulose → ADP + H+ + D-ribulose 5-phosphate(2-)  (cytosol)
   Genes: (B386_RS0106180 or WP_000951807.1) or (B386_RS0112470 or WP_001182157.1)

31. L-ribulokinase (L-ribulose), EC 2.7.1.16
   ATP + L-Ribulose → ADP + H+ + L-Ribulose 5-phosphate  (cytosol)
   Genes: B386_RS0106180 or WP_000951807.1
   MetaNetX MNXR5448

32. Xylulokinase, EC 2.7.1.17
   ATP + D-xylulose → ADP + H+ + D-xylulose 5-phosphate(2-)  (cytosol)
   Genes: B386_RS0116445
   KEGG R01639; MetaNetX MNXR105255

Genes: B386_RS0100955, WP_000998688.1, WP_000844728.1, WP_000350272.1, WP_001736115.1, B386_RS0120600, B386_RS0117060, 1212554.4.4145_2.peg, B386_RS0114510, B386_RS0112440, WP_000210993.1, B386_RS0120200, WP_000301711.1, WP_000240837.1, B386_RS0116635, WP_001273714.1, 1212554.4.4437_18.peg, B386_RS0107885, WP_000108342.1, B386_RS0100945, 1212554.4.1199_17.peg, 1212554.4.3119_17.peg, B386_RS0122945, WP_000453344.1, B386_RS0100950, B386_RS0111185, 1212554.4.3818_32.peg, WP_000816454.1, B386_RS0100430, B386_RS0109135, WP_001518537.1, B386_RS0113780, WP_000226834.1, B386_RS0106180, WP_000951807.1, B386_RS0112470, WP_001182157.1, WP_000816287.1, B386_RS0111095, B386_RS0108165, 1212554.4.2764_41.peg, 1212554.4.52_41.peg, WP_000006781.1, 1212554.4.2765_42.peg, 1212554.4.3007_42.peg, 1212554.4.3733_43.peg, 1212554.4.3734_44.peg, 1212554.4.3857_44.peg, 1212554.4.3858_43.peg, B386_RS0116445